Cardiolipin Biosynthesis CL(a-13:0/i-24:0/i-16:0/i-14:0) (SMP0048987, PW049895)

Organism: Homo sapiens
Category: Disease

Description
Cardiolipin (CL) is an important component of the inner mitochondrial membrane where it constitutes about 20% of the total lipid composition. It is essential for the optimal function of numerous enzymes that are involved in mitochondrial energy metabolism. (Wikipedia) Cardiolipin biosynthesis occurs mainly in the mitochondria, but there also exists an alternative synthesis route for CDP-diacylglycerol that takes place in the endoplasmic reticulum. This second route may supplement this pathway. All membrane-localized enzymes are coloured dark green in the image. First, dihydroxyacetone phosphate (or glycerone phosphate) from glycolysis is used by the cytosolic enzyme glycerol-3-phosphate dehydrogenase [NAD(+)] to synthesize sn-glycerol 3-phosphate. Second, the mitochondrial outer membrane enzyme glycerol-3-phosphate acyltransferase esterifies an acyl-group to the sn-1 position of sn-glycerol 3-phosphate to form 1-acyl-sn-glycerol 3-phosphate (lysophosphatidic acid or LPA). Third, the enzyme 1-acyl-sn-glycerol-3-phosphate acyltransferase converts LPA into phosphatidic acid (PA or 1,2-diacyl-sn-glycerol 3-phosphate) by esterifying an acyl-group to the sn-2 position of the glycerol backbone. PA is then transferred to the inner mitochondrial membrane to continue cardiolipin synthesis. Fourth, magnesium-dependent phosphatidate cytidylyltransferase catalyzes the conversion of PA into CDP-diacylglycerol. Fifth, CDP-diacylglycerol--glycerol-3-phosphate 3-phosphatidyltransferase synthesizes phosphatidylglycerophosphate (PGP). Sixth, phosphatidylglycerophosphatase and protein-tyrosine phosphatase dephosphorylates PGP to form phosphatidylglycerol (PG). Last, cardiolipin synthase catalyzes the synthesis of cardiolipin by transferring a phosphatidyl group from a second CDP-diacylglycerol to PG. It requires a divalent metal cation cofactor. Newly synthesized cardiolipins undergo remodeling, a process carried out by the enzyme tafazzin. A mutated tafazzin gene disrupts this post-synthetic remodeling and causes Barth syndrome (BTHS), an X-linked human disease (PMID: 16973164). BTHS patients seem to lack acyl specificity and consequently, many potential cardiolipin species can exist (PMID: 16226238).

Steps
1. NADH + Dihydroxyacetone phosphate + Hydrogen Ion => NAD + Glycerol 3-phosphate; catalyst: Glycerol-3-phosphate dehydrogenase [NAD(+)], cytoplasmic (GPD1)
2. Anteisotridecanoyl-CoA + Glycerol 3-phosphate => Coenzyme A + LPA(a-13:0/0:0); catalyst: Glycerol-3-phosphate acyltransferase 1, mitochondrial (GPAM)
3. Isotetracosanoyl-CoA + LPA(a-13:0/0:0) => Coenzyme A + PA(a-13:0/i-24:0); catalyst: 1-acyl-sn-glycerol-3-phosphate acyltransferase epsilon (AGPAT5)
4. PA(a-13:0/i-24:0) + Cytidine triphosphate => CDP-DG(a-13:0/i-24:0) + Pyrophosphate; catalyst: Phosphatidate cytidylyltransferase 2 (CDS2); EC 2.7.7.41
5. CDP-DG(a-13:0/i-24:0) + Glycerol 3-phosphate => Cytidine monophosphate + PGP(a-13:0/i-24:0); catalyst: CDP-diacylglycerol--glycerol-3-phosphate 3-phosphatidyltransferase, mitochondrial (PGS1); EC 2.7.8.5
6. Water + PGP(a-13:0/i-24:0) => PG(a-13:0/i-24:0) + Phosphate; catalyst: Phosphatidylglycerophosphatase and protein-tyrosine phosphatase 1 (PTPMT1)
7. CDP-DG(i-16:0/i-14:0) + PG(a-13:0/i-24:0) => Cytidine monophosphate + CL(a-13:0/i-24:0/i-16:0/i-14:0); catalyst: Cardiolipin synthase (CRLS1)

Linked pathways
Glycolysis via Dihydroxyacetone phosphate

Proteins
Phosphatidate cytidylyltransferase 2 (CDS2, O95674); Cardiolipin synthase (CRLS1, Q9UJA2); CDP-diacylglycerol--glycerol-3-phosphate 3-phosphatidyltransferase, mitochondrial (PGS1, Q32NB8); Glycerol-3-phosphate acyltransferase 1, mitochondrial (GPAM, Q9HCL2); Glycerol-3-phosphate dehydrogenase [NAD(+)], cytoplasmic (GPD1, P21695); Phosphatidylglycerophosphatase and protein-tyrosine phosphatase 1 (PTPMT1, Q8WUK0); 1-acyl-sn-glycerol-3-phosphate acyltransferase epsilon (AGPAT5, Q9NUQ2)

Metabolites
Anteisotridecanoyl-CoA; CDP-DG(a-13:0/i-24:0); CDP-DG(i-16:0/i-14:0); CL(a-13:0/i-24:0/i-16:0/i-14:0); Coenzyme A; Cytidine monophosphate; Cytidine triphosphate; Dihydroxyacetone phosphate; Glycerol 3-phosphate; Hydrogen Ion; Isotetracosanoyl-CoA; LPA(a-13:0/0:0); NAD; NADH; PA(a-13:0/i-24:0); PG(a-13:0/i-24:0); PGP(a-13:0/i-24:0); Phosphate; Pyrophosphate; Water

References
PMID 16678169, PMID 21173190, PMID 22409430, PMID 18238778, PMID 16460752, PMID 24549054, PMID 7772607, PMID 14702039, PMID 17974005